One subsystem of filtered-Reactions.tbl (DriesClose/Validation-PaRMMoSaHN), a genome-scale metabolic model of an organism or community that the file does not name: 3 reactions and 1 gene.

- S-Adenosyl-L-methionine + Demethylphylloquinone → H+ + S-Adenosyl-homocysteine + Vitamin K1 in the cytosol. rxn04674 (EC 2.1.1.163), encoded by EGBHEG_02625.
- S-Adenosyl-L-methionine + 2-Demethylmenaquinol 8 → H+ + S-Adenosyl-homocysteine + Menaquinol 8 in the cytosol. S-adenosylmethione:2-demthylmenaquinole methyltransferase (menaquinone 8) (EC 2.1.1.163), encoded by EGBHEG_02625.
- S-Adenosyl-L-methionine + 2-[(2E,6E,10E,14E,18E)-3,7,11,15,19,23-hexamethyltetracosa-2,6,10,14,18,22-hexaen-1-yl]naphthalene-1,4-diol → H+ + S-Adenosyl-homocysteine + Menaquinol6 in the cytosol. RXN-9220 (EC 2.1.1.163), encoded by EGBHEG_02625.

Subsystem: menaquinol-10 biosynthesis